# Cardiolipin Biosynthesis CL(15:0/i-17:0/i-18:0/20:0) (SMP0663785)

Organism: Rattus norvegicus
Category: Metabolite Pathway / Metabolic
Propagated by homology from SMP0223271

## Summary
Cardiolipin (CL) is an important component of the inner mitochondrial membrane where it constitutes about 20% of the total lipid composition. It is essential for the optimal function of numerous enzymes that are involved in mitochondrial energy metabolism (Wikipedia). Cardiolipin biosynthesis occurs mainly in the mitochondria, but there also exists an alternative synthesis route for CDP-diacylglycerol that takes place in the endoplasmic reticulum. This second route may supplement this pathway. All membrane-localized enzymes are coloured dark green in the image. First, dihydroxyacetone phosphate (or glycerone phosphate) from glycolysis is used by the cytosolic enzyme glycerol-3-phosphate dehydrogenase [NAD(+)] to synthesize sn-glycerol 3-phosphate. Second, the mitochondrial outer membrane enzyme glycerol-3-phosphate acyltransferase esterifies an acyl-group to the sn-1 position of sn-glycerol 3-phosphate to form 1-acyl-sn-glycerol 3-phosphate (lysophosphatidic acid or LPA). Third, the enzyme 1-acyl-sn-glycerol-3-phosphate acyltransferase converts LPA into phosphatidic acid (PA or 1,2-diacyl-sn-glycerol 3-phosphate) by esterifying an acyl-group to the sn-2 position of the glycerol backbone. PA is then transferred to the inner mitochondrial membrane to continue cardiolipin synthesis. Fourth, magnesium-dependent phosphatidate cytidylyltransferase catalyzes the conversion of PA into CDP-diacylglycerol. Fifth, CDP-diacylglycerol--glycerol-3-phosphate 3-phosphatidyltransferase synthesizes phosphatidylglycerophosphate (PGP). Sixth, phosphatidylglycerophosphatase and protein-tyrosine phosphatase dephosphorylates PGP to form phosphatidylglycerol (PG). Last, cardiolipin synthase catalyzes the synthesis of cardiolipin by transferring a phosphatidyl group from a second CDP-diacylglycerol to PG. It requires a divalent metal cation cofactor.

## References
PMID 15057822, PMID 22673903, PMID 15489334, PMID 15632090